Alanine and aspartate metabolism in Escherichia coli 174750
Subsystem of AGORA2 Escherichia coli 174750, a genome-scale metabolic model of Escherichia coli 174750, version 2.01. It holds 12 reactions and 18 genes.

1. Alanine Racemase, EC 5.1.1.1
   L-alanine <=> D-alanine  (cytosol)
   Genes: 1125634.3.1698.peg or 1125634.3.4850.peg

2. D-alanine--D-alanine ligase (EC 6.3.2.4)
   2 D-alanine + ATP => ADP + D-Alanyl-D-alanine + H+ + phosphate  (cytosol)

3. D-Amino acid dehydrogenase, EC 1.4.99.1
   D-alanine + FAD + H2O => FADH2 + Ammonium + Pyruvate  (cytosol)
   Genes: WP_001266908.1 or EC174750_RS16440

4. N-Acetyl-L-Aspartate Amidohydrolase, EC 3.5.1.15
   N-acetyl-L-aspartate(2-) + H2O => Acetate + L-aspartate  (cytosol)
   Genes: EC174750_RS13815

5. Argininosuccinate Synthase, EC 6.3.4.5
   L-aspartate + ATP + L-citrulline => AMP + N(omega)-(L-Arginino)succinate + H+ + Diphosphate  (cytosol)
   Genes: 1125634.3.3905_23.peg

6. Argininosuccinate Lyase, EC 4.3.2.1
   N(omega)-(L-Arginino)succinate <=> L-arginine + Fumarate  (cytosol)
   Genes: 1125634.3.1656_25.peg or 1125634.3.4755_26.peg

7. Asparagine Synthase (Glutamine-Hydrolysing), EC 6.3.5.4
   L-aspartate + ATP + L-glutamine + H2O => AMP + L-asparagine + L-glutamate + H+ + Diphosphate  (cytosol)
   Genes: 1125634.3.1167_11.peg

8. L Aspartate ammonia ligase ADP forming
   L-aspartate + ATP + Ammonium <=> ADP + L-asparagine + H+ + phosphate  (cytosol)
   Genes: EC174750_RS07115

9. L-Asparagine Amidohydrolase / Cyanoamino Acid Metabolism / Nitrogen Metabolism Ec:3.5.1.1 Ec:3.5.1.38
   L-asparagine + H2O => L-aspartate + Ammonium  (cytosol)
   Genes: 1125634.3.2262_16.peg or 1125634.3.3626_15.peg

10. asparagine synthetase, EC 6.3.1.1
   L-aspartate + ATP + Ammonium => AMP + L-asparagine + H+ + Diphosphate  (cytosol)
   Genes: 1125634.3.4540.peg

11. L-aspartase, EC 4.3.1.1
   L-aspartate => Fumarate + Ammonium  (cytosol)
   Genes: WP_000069437.1 or EC174750_RS01470

12. Aspartate Transaminase, EC 2.6.1.1
   2-Oxoglutarate + L-aspartate <=> L-glutamate + Oxaloacetate  (cytosol)
   Genes: 1125634.3.1442.peg or 1125634.3.463.peg or 1125634.3.464.peg